One subsystem of HOP92 (SysBioChalmers/EnzymeConstrained_humanModels), a genome-scale metabolic model of Homo sapiens: 61 reactions and 20 genes.

reaction | equation | compartment | EC | gene rule | PMID
HMR_3925 | dihydrobiopterin + H+ + NADH <=> NAD+ + tetrahydrobiopterin | cytosol | 1.5.1.34 | QDPR | 7317032
HMR_4654 | folate + NADH <=> dihydrofolate + NAD+ | cytosol | 1.5.1.3 | DHFR2 or DHFR | 15153070, 1631094, 6882460
HMR_4332 | dihydrofolate + H+ + NADH <=> NAD+ + THF | cytosol | 1.5.1.3 | DHFR2 or DHFR | 15153070, 1631094, 6882460
HMR_4333 | dihydrofolate + H+ + NADPH <=> NADP+ + THF | cytosol | 1.5.1.3 | DHFR2 or DHFR | 15153070, 16171773, 1631094, 6882460, 962851
HMR_4338 | ATP + formate + THF => 10-formyl-THF + ADP + Pi | cytosol | 3.5.4.9, 6.3.4.3 | MTHFD1 | 12024029, 16171773, 3053686
HMR_4336 | 10-formyl-THF + H2O + NADP+ => CO2 + H+ + NADPH + THF | cytosol | 1.5.1.6 | ALDH1L2 | 10204077, 12065246, 2733692, 3196754
HMR_8108 | 4 ATP + 4 glutamate + THF => 4 ADP + 4 H+ + pentaglutamyl-folate(THF) + 4 Pi | cytosol | 6.3.2.17 | FPGS | -
HMR_8109 | ATP + glutamate + pentaglutamyl-folate(THF) => ADP + H+ + hexaglutamyl-folate(THF) + Pi | cytosol | 6.3.2.17 | FPGS | -
HMR_8110 | ATP + glutamate + hexaglutamyl-folate(THF) => ADP + H+ + heptaglutamyl-folate(THF) + Pi | cytosol | 6.3.2.17 | FPGS | -
HMR_4503 | 10-formyl-THF + H+ <=> 5,10-methenyl-THF + H2O | cytosol | 3.5.4.9 | MTHFD1 | 12937168, 16171773, 3053686
HMR_4442 | 5,10-methenyl-THF + NADPH <=> 5,10-methylene-THF + NADP+ | cytosol | 1.5.1.5 | MTHFD1 | 12937168, 14597174, 15033905, 16171773, 23838, 3053686, 8218174
HMR_4446 | 5,10-methylene-THF + 2 H+ + NADPH => 5-methyl-THF + NADP+ | cytosol | 1.5.1.20 | MTHFR | 7920641
HMR_4448 | 5,10-methylene-THF + 2 H+ + NADH => 5-methyl-THF + NAD+ | cytosol | 1.5.1.20 | MTHFR | 1119805, 2383427
HMR_8144 | 5,10-methenyl-THF + NADH <=> 5,10-methylene-THF + NAD+ | cytosol | 1.5.1.5 | MTHFD1 | -
HMR_7908 | 10-formyl-THF + 4 ATP + 4 glutamate => 10-formyl-THF-glu(5) + 4 ADP + 4 H+ + 4 Pi | cytosol | 6.3.2.17 | FPGS | -
HMR_7910 | 10-formyl-THF-glu(5) + ATP + glutamate => 10-formyl-THF-glu(6) + ADP + H+ + Pi | cytosol | 6.3.2.17 | FPGS | -
HMR_7912 | 10-formyl-THF-glu(6) + ATP + glutamate => 10-formyl-THF-glu(7) + ADP + H+ + Pi | cytosol | 6.3.2.17 | FPGS | -
HMR_4655 | folate + NADPH <=> dihydrofolate + NADP+ | cytosol | 1.5.1.3 | DHFR2 or DHFR | 15153070, 16171773, 1631094, 4396284, 6882460, 962851
HMR_8105 | 4 ATP + dihydrofolate + 4 glutamate => 4 ADP + 4 H+ + pentaglutamyl-folate(DHF) + 4 Pi | cytosol | 6.3.2.17 | FPGS | -
HMR_8106 | ATP + glutamate + pentaglutamyl-folate(DHF) => ADP + H+ + hexaglutamyl-folate(DHF) + Pi | cytosol | 6.3.2.17 | FPGS | -
HMR_8107 | ATP + glutamate + hexaglutamyl-folate(DHF) => ADP + H+ + heptaglutamyl-folate(DHF) + Pi | cytosol | 6.3.2.17 | FPGS | -
HMR_4656 | folate + NADPH => dihydrofolate + NADP+ | mitochondria | 1.5.1.3 | DHFR2 or DHFR | 15153070, 16171773, 1631094, 4396284, 6882460, 962851
HMR_4335 | dihydrofolate + H+ + NADPH <=> NADP+ + THF | mitochondria | 1.5.1.3 | DHFR2 or DHFR | 15153070, 16171773, 1631094, 6882460, 962851
HMR_4340 | ATP + formate + THF => 10-formyl-THF + ADP + Pi | mitochondria | 3.5.4.9, 6.3.4.3 | MTHFD2 or MTHFD1L or MTHFD2L | 12024029, 16171773, 3053686
HMR_4505 | 10-formyl-THF + H+ <=> 5,10-methenyl-THF + H2O | mitochondria | 3.5.4.9 | MTHFD2 or MTHFD1L or MTHFD2L | 12937168, 16171773, 3053686
HMR_4440 | 5,10-methenyl-THF + NADH <=> 5,10-methylene-THF + NAD+ | mitochondria | 1.5.1.15 | MTHFD2 or PRPF31 or MTHFD2L | 12024029, 1392622, 16171773, 3258307, 8218174
HMR_4444 | 5,10-methenyl-THF + NADPH <=> 5,10-methylene-THF + NADP+ | mitochondria | 1.5.1.5 | MTHFD2 or MTHFD1 or MTHFD1L | 12937168, 14597174, 15033905, 16171773, 23838, 3053686, 8218174
HMR_4665 | 5,10-methenyl-THF + H2O => 5-formyl-THF + H+ | mitochondria | 2.1.2.10 | DLD and GCSH and AMT and GLDC | 7916605
HMR_4666 | 5-formyl-THF + ATP => 5,10-methenyl-THF + ADP + Pi | mitochondria | 6.3.3.2 | MTHFS | 12207015, 12764149, 8522195
HMR_7909 | 10-formyl-THF + 4 ATP + 4 glutamate => 10-formyl-THF-glu(5) + 4 ADP + 4 H+ + 4 Pi | mitochondria | 6.3.2.17 | FPGS | -
HMR_7911 | 10-formyl-THF-glu(5) + ATP + glutamate => 10-formyl-THF-glu(6) + ADP + H+ + Pi | mitochondria | 6.3.2.17 | FPGS | -
HMR_7913 | 10-formyl-THF-glu(6) + ATP + glutamate => 10-formyl-THF-glu(7) + ADP + H+ + Pi | mitochondria | 6.3.2.17 | FPGS | -
HMR_8115 | 4 ATP + 4 glutamate + THF => 4 ADP + 4 H+ + pentaglutamyl-folate(THF) + 4 Pi | mitochondria | 6.3.2.17 | FPGS | -
HMR_8116 | ATP + glutamate + pentaglutamyl-folate(THF) => ADP + H+ + hexaglutamyl-folate(THF) + Pi | mitochondria | 6.3.2.17 | FPGS | -
HMR_8117 | ATP + glutamate + hexaglutamyl-folate(THF) => ADP + H+ + heptaglutamyl-folate(THF) + Pi | mitochondria | 6.3.2.17 | FPGS | -
HMR_8112 | 4 ATP + dihydrofolate + 4 glutamate => 4 ADP + 4 H+ + pentaglutamyl-folate(DHF) + 4 Pi | mitochondria | 6.3.2.17 | FPGS | -
HMR_8113 | ATP + glutamate + pentaglutamyl-folate(DHF) => ADP + H+ + hexaglutamyl-folate(DHF) + Pi | mitochondria | 6.3.2.17 | FPGS | -
HMR_8114 | ATP + glutamate + hexaglutamyl-folate(DHF) => ADP + H+ + heptaglutamyl-folate(DHF) + Pi | mitochondria | 6.3.2.17 | FPGS | -
HMR_7145 | GTP + H2O => cPMP + PPi | cytosol | 4.1.99.18 | MOCS1 | -
HMR_7146 | cPMP + 2 PAPS => molybdopterin + 2 PAP | cytosol | - | MOCS2 | -
HMR_7147 | ATP + H+ + molybdopterin => adenylated molybdopterin + PPi | cytosol | 2.7.7.75 | GPHN | -
HMR_7922 | 10-formyl-THF-glu(7) + H2O => 10-formyl-THF-glu(6) + glutamate | extracellular | 3.4.19.9 | GGH | -
HMR_7921 | 10-formyl-THF-glu(6) + H2O => 10-formyl-THF-glu(5) + glutamate | extracellular | 3.4.19.9 | GGH | -
HMR_7920 | 10-formyl-THF-glu(5) + 4 H2O => 10-formyl-THF + 4 glutamate | extracellular | 3.4.19.9 | GGH | -
HMR_7925 | 10-formyl-THF-glu(7) + H2O => 10-formyl-THF-glu(6) + glutamate | lysosome | 3.4.19.9 | GGH | -
HMR_7919 | 10-formyl-THF-glu(6) + H2O => 10-formyl-THF-glu(5) + glutamate | lysosome | 3.4.19.9 | GGH | -
HMR_7916 | 10-formyl-THF-glu(5) + 4 H2O => 10-formyl-THF + 4 glutamate | lysosome | 3.4.19.9 | GGH | -
HMR_8139 | H2O + heptaglutamyl-folate(DHF) => glutamate + hexaglutamyl-folate(DHF) | extracellular | 3.4.19.9 | GGH | -
HMR_8135 | H2O + hexaglutamyl-folate(DHF) => glutamate + pentaglutamyl-folate(DHF) | extracellular | 3.4.19.9 | GGH | -
HMR_8129 | 4 H2O + pentaglutamyl-folate(DHF) => dihydrofolate + 4 glutamate | extracellular | 3.4.19.9 | GGH | -
HMR_8140 | H2O + heptaglutamyl-folate(DHF) => glutamate + hexaglutamyl-folate(DHF) | lysosome | 3.4.19.9 | GGH | -
HMR_8136 | H2O + hexaglutamyl-folate(DHF) => glutamate + pentaglutamyl-folate(DHF) | lysosome | 3.4.19.9 | GGH | -
HMR_8130 | 4 H2O + pentaglutamyl-folate(DHF) => dihydrofolate + 4 glutamate | lysosome | 3.4.19.9 | GGH | -
HMR_8141 | H2O + heptaglutamyl-folate(THF) => glutamate + hexaglutamyl-folate(THF) | extracellular | 3.4.19.9 | GGH | -
HMR_8137 | H2O + hexaglutamyl-folate(THF) => glutamate + pentaglutamyl-folate(THF) | extracellular | 3.4.19.9 | GGH | -
HMR_8132 | 4 H2O + pentaglutamyl-folate(THF) => 4 glutamate + THF | extracellular | 3.4.19.9 | GGH | -
HMR_8142 | H2O + heptaglutamyl-folate(THF) => glutamate + hexaglutamyl-folate(THF) | lysosome | 3.4.19.9 | GGH | -
HMR_8138 | H2O + hexaglutamyl-folate(THF) => glutamate + pentaglutamyl-folate(THF) | lysosome | 3.4.19.9 | GGH | -
HMR_8133 | 4 H2O + pentaglutamyl-folate(THF) => 4 glutamate + THF | lysosome | 3.4.19.9 | GGH | -
HMR_8143 | 5-formyl-THF + ATP => 5,10-methenyl-THF + ADP + Pi | cytosol | 6.3.3.2 | MTHFS | -
HMR_8758 | formate + NAD+ => CO2 + NADH | cytosol | 1.5.1.6 | ALDH1L2 | -

Genes: QDPR, DHFR2, DHFR, ALDH1L2, MTHFD1, MTHFD2, MTHFD1L, MTHFD2L, PRPF31, MTHFR, DLD, GCSH, AMT, GLDC, MTHFS, MOCS1, MOCS2, GPHN, FPGS, GGH

Subsystem: Folate metabolism